One subsystem of AGORA2 Escherichia coli KTE185, a genome-scale metabolic model of Escherichia coli KTE185, version 2.01: 16 reactions and 22 genes.

1. 3,4-Dihydroxy-2-butanone-4-phosphate synthase, EC 4.1.99.12
   D-ribulose 5-phosphate(2-) => 3,4-dihydroxy-2-butanone 4-phosphate + Formate + H+  (cytosol)
   Genes: 1181731.3.3772_6.peg

2. riboflavin synthase, EC 2.5.1.9
   4-(1-D-Ribitylamino)-5-aminouracil + 3,4-dihydroxy-2-butanone 4-phosphate => 6,7-Dimethyl-8-(1-D-ribityl)lumazine + 2 H2O + phosphate  (cytosol)
   Genes: 1181731.3.775_8.peg

3. riboflavin synthase, EC 2.5.1.9
   2 6,7-Dimethyl-8-(1-D-ribityl)lumazine => 4-(1-D-Ribitylamino)-5-aminouracil + Riboflavin  (cytosol)
   Genes: 1181731.3.2108_10.peg

4. CTP:riboflavin 5-phosphotransferase
   CTP + Riboflavin <=> CDP + FMN + H+  (cytosol)
   Genes: WP_001296434.1

5. Acid Phosphatase (FMN), EC 3.1.3.2
   FMN + H2O => phosphate + Riboflavin  (cytosol)
   Genes: WP_000114251.1

6. Riboflavin Kinase, EC 2.7.1.26
   ATP + Riboflavin => ADP + FMN + H+  (cytosol)
   Genes: 1181731.3.386_19_17.peg

7. FMN Adenylyltransferase, EC 2.7.7.2
   ATP + FMN + H+ => FAD + Diphosphate  (cytosol)
   Genes: 1181731.3.386_19_17.peg

8. FMN reductase, EC 1.5.1.29
   FMN + H+ + NADH => Reduced FMN + NAD+  (cytosol)
   Genes: A13G_RS17690

9. diaminohydroxyphosphoribosylaminopryrimidine deaminase (25drapp), EC 3.5.4.26
   2,5-Diamino-6-(ribosylamino)-4-(3H)-pyrimidinone 5-phosphate + H2O + H+ => 5-Amino-6-(5-phosphoribosylamino)uracil + Ammonium  (cytosol)
   Genes: 1181731.3.774_2_5.peg

10. 5-amino-6-(5-phosphoribosylamino)uracil reductase, EC 1.1.1.193
   5-Amino-6-(5-phosphoribosylamino)uracil + H+ + NADPH => 5-Amino-6-(5-phosphoribitylamino)uracil + NADP+  (cytosol)
   Genes: 1181731.3.774_2_5.peg

11. pyrimidine phosphatase, EC 3.1.3.-
   5-Amino-6-(5-phosphoribitylamino)uracil + H2O => 4-(1-D-Ribitylamino)-5-aminouracil + phosphate  (cytosol)
   Genes: WP_001350296.1

12. Ferroxidase, EC 1.16.3.1
   4 Fe2+ + 4 H+ + O2 => 4 Fe3+ + 2 H2O  (cytosol)
   Genes: A13G_RS18535

13. GTP cyclohydrolase II, EC 3.5.4.25
   GTP + 3 H2O => 2,5-Diamino-6-hydroxy-4-(5-phosphoribosylamino)-pyrimidine + Formate + 2 H+ + Diphosphate  (cytosol)
   Genes: 1181731.3.1809.peg

14. diaminohydroxyphosphoribosylaminopyrimidine deaminase, EC 3.5.4.26
   2,5-Diamino-6-hydroxy-4-(5-phosphoribosylamino)-pyrimidine + H2O + H+ => 5-Amino-6-(5-phosphoribosylamino)uracil + Ammonium  (cytosol)
   Genes: (A13G_RS20170 and A13G_RS20170) or (A13G_RS07620 or WP_001296347.1)

15. GTP diphosphokinase, EC 2.7.6.5
   ATP + GTP => AMP + Guanosine 3-diphosphate 5-triphosphate + H+  (cytosol)
   Genes: A13G_RS08155 or A13G_RS01325 or WP_000226815.1

16. 5-Nucleotidase (dTMP), EC 3.1.3.35, 3.1.3.5, 3.1.3.89
   H2O + NMN => phosphate + N-Ribosylnicotinamide  (cytosol)
   Genes: (A13G_RS01635 or A13G_RS01640 or A13G_RS01650 or A13G_RS19845) or A13G_RS02270

Genes: WP_000114251.1, 1181731.3.774_2_5.peg, 1181731.3.3772_6.peg, A13G_RS20170, A13G_RS07620, WP_001296347.1, A13G_RS18535, 1181731.3.386_19_17.peg, A13G_RS17690, 1181731.3.1809.peg, A13G_RS08155, A13G_RS01325, WP_000226815.1, A13G_RS01635, A13G_RS01640, A13G_RS01650, A13G_RS19845, A13G_RS02270, WP_001350296.1, WP_001296434.1, 1181731.3.775_8.peg, 1181731.3.2108_10.peg

Subsystem: Vitamin B2 metabolism